A KEGG organism pathway
Organism: Mycolicibacterium austroafricanum (Prokaryotes > Bacteria > Actinomycetota > Mycolicibacterium)
Genes are placed on KEGG's reference pathway by orthology. The organism may not use every step.
Only part of this genome's gene assignments is listed here.

Reaction sequence 1 (genes listed for only part of it):
1. Sulfate => Adenylyl sulfate. ATP + Sulfate <=> Diphosphate + Adenylyl sulfate (R00529, EC 2.7.7.4). Catalysed by bifunctional enzyme CysN/CysC: cysN (JN090_21410); sulfate adenylyltransferase subunit 2: cysD (JN090_21415).
2. Adenylyl sulfate => 3'-Phosphoadenylyl sulfate. ATP + Adenylyl sulfate <=> ADP + 3'-Phosphoadenylyl sulfate (R00509, EC 2.7.1.25). Catalysed by bifunctional enzyme CysN/CysC: cysN.
3. 3'-Phosphoadenylyl sulfate => Sulfite. Reaction R02021.
4. Sulfite => Hydrogen sulfide. Reaction R00858 or R00859.

Name of this pathway: Sulfur cycle - Mycolicibacterium austroafricanum
KEGG pathway maus01320
Class: Pathway map

Modules complete in this genome:
* Assimilatory sulfate reduction, sulfate => H2S (M00176)
